Histidine metabolism in Homo sapiens
Subsystem of blankName (saracardoso/Metabolic_Models), a genome-scale metabolic model of Homo sapiens. It holds 15 reactions and 45 genes.

1. MAR04658, EC 2.1.2.5
   5-formiminotetrahydrofolate + glutamate => H+ + N-formimino-L-glutamate + THF  (cytosol)
   Genes: FTCD
   Evidence: PMID 10773664, 13672973, 14697341, 15272307, 7050870, 9677387 Closed in the default model.

2. Formation of homocarnosine, EC 6.3.2.11
   4-aminobutyrate + ATP + histidine => AMP + H+ + homocarnosine + PPi  (cytosol)
   Genes: CARNS1
   Evidence: PMID 448355, 487087 Closed in the default model.

3. Hydrolysis of homocarnosine, EC 3.4.13.18, 3.4.13.20
   H2O + homocarnosine => 4-aminobutyrate + histidine  (cytosol)
   Genes: CNDP2 or CNDP1
   Evidence: PMID 2334521, 4026801 Closed in the default model.

4. MAR04428, EC 4.1.1.22, 4.1.1.28
   H+ + histidine => CO2 + histamine  (cytosol)
   Genes: DDC or HDC
   Evidence: PMID 11513473, 6778871

5. MAR04429, EC 2.1.1.8
   histamine + SAM => H+ + N-methylhistamine + SAH  (cytosol)
   Genes: HNMT

6. MAR04430, EC 1.4.3.4
   H2O + N-methylhistamine + O2 => H+ + H2O2 + methylimidazole-acetaldehyde + NH3  (cytosol)
   Genes: AOC1 or MAOB or AOC3 or AOC2 or MAOA

7. MAR04431, EC 1.2.1.5
   H2O + methylimidazole-acetaldehyde + NAD+ => 2 H+ + methylimidazoleacetic acid + NADH  (cytosol)
   Genes: ALDH3B1 or ALDH3A1 or ALDH3B2 or ALDH1A3

8. MAR08783, EC 1.4.3.6, 1.4.3.21, 1.4.3.22
   H2O + histamine + O2 => H+ + H2O2 + imidazole-4-acetaldehyde + NH3  (cytosol)
   Genes: AOC1 or AOC3 or AOC2

9. MAR08784, EC 1.2.1.3
   H2O + imidazole-4-acetaldehyde + NAD+ => 2 H+ + imidazole-4-acetate + NADH  (cytosol)
   Genes: ALDH3A2 or ALDH2 or ALDH1B1 or ALDH9A1 or ALDH7A1

10. MAR04437, EC 4.3.1.3
   histidine => H+ + NH3 + urocanate  (cytosol)
   Genes: HAL
   Evidence: PMID 9432011

11. MAR04712, EC 4.2.1.49
   H2O + urocanate => 4-imidazolone-5-propanoate  (cytosol)
   Genes: UROC1
   Evidence: PMID 14702039 Closed in the default model.

12. MAR04660, EC 3.5.2.7
   4-imidazolone-5-propanoate + H2O => H+ + N-formimino-L-glutamate  (cytosol)
   Genes: AMDHD1
   Evidence: PMID 13739526, 13914653 Closed in the default model.

13. Formation of Methyl-Histidine, EC 2.1.1.-
   histidine + SAM <=> H+ + SAH + 3-Methylhistidine  (cytosol)
   Evidence: PMID 21962087

14. MAR05338, EC 2.3.1.199
   acetyl-CoA + S-[2-carboxy-1-(1H-imidazol-4-yl)ethyl]-L-cysteine => CoA + H+ + N-acetyl-S-[2-carboxy-1-(1H-imidazol-4-yl)ethyl]-L-cysteine  (cytosol)
   Genes: ELOVL5 or ELOVL1 or ELOVL4 or ELOVL3 or ELOVL7 or ELOVL6 or ELOVL2
   Evidence: PMID 8898873, 11669511 Closed in the default model.

15. MAR05339, EC 3.5.1.-
   H2O + N-acetyl-S-[2-carboxy-1-(1H-imidazol-4-yl)ethyl]-L-cysteine => acetate + S-[2-carboxy-1-(1H-imidazol-4-yl)ethyl]-L-cysteine  (cytosol)
   Genes: SIRT2 or SIRT6 or ACER3 or SIRT1 or SIRT5 or OARD1 or ACY3 or MACROD1 or NAAA or SIRT3 or NTAQ1 or NTAN1 or MACROD2 or SIRT7
   Evidence: PMID 11669511, 8898873 Closed in the default model.

Genes: CARNS1, CNDP2, CNDP1, DDC, HDC, HNMT, AOC1, MAOB, AOC3, AOC2, MAOA, ALDH3B1, ALDH3A1, ALDH3B2, ALDH1A3, HAL, FTCD, AMDHD1, UROC1, ELOVL5, ELOVL1, ELOVL4, ELOVL3, ELOVL7, ELOVL6, ELOVL2, SIRT2, SIRT6, ACER3, SIRT1, SIRT5, OARD1, ACY3, MACROD1, NAAA, SIRT3, NTAQ1, NTAN1, MACROD2, SIRT7, ALDH3A2, ALDH2, ALDH1B1, ALDH9A1, ALDH7A1